199.901 (emmamglass/PATHGENN), a genome-scale metabolic model of Campylobacter concisus: subsystems with one or two reactions
The model file names no subsystems; reactions are grouped by the subsystem or pathway that their identifiers have in BiGG, VMH, KEGG or MetaCyc, so a group may be only a fragment of its pathway.
Gene identifiers with a prefix, such as gme:Gmet_2161, appear to be sequence matches in KEGG and can belong to other species.

enterobacterial common antigen biosynthesis
1. Udp-N-Acetyl-D-Glucosamine:Undecaprenyl-Phosphate N-Acetyl-D-Glucosamine Phosphotransferase (rxn08040_c), EC 2.7.8.33
   Undecaprenylphosphate + UDP-N-acetylglucosamine ⇌ UMP + Undecaprenyl diphospho N-acetyl-glucosamine  (cytosol)
   Genes: gme:Gmet_2161

Inositol phosphate metabolism
1. scyllo-inositol:NADP+ oxidoreductase (rxn16801_c), EC 1.1.1.-, 1.1.1.371
   scyllo-Inositol + NADP ⇌ 2-Inosose + NADPH + H+  (cytosol)
   Genes: aaxa:NCTC10138_00161
2. D-Chiro-Inositol:Nad+ Oxidoreductase (rxn16798_c), EC 1.1.1.18, 1.1.1.369
   (+)-chiro-inositol + NAD ⇌ (2R,3R,4S,5S,6R)-2,3,4,5,6-pentahydroxycyclohexanone + NADH + H+  (cytosol)
   Genes: cspf:CSF_1180

Ascorbate and aldarate metabolism
1. L-ascorbate 6-phosphate lactonase (rxn07492_c), EC 3.1.1.-
   L-Ascorbate 6-phosphate + H2O ⇌ 3-keto-L-gulonate-6-phosphate  (cytosol)
   Genes: plen:EIM92_01785
2. D-Glucuronolactone:NAD+ oxidoreductase (rxn02122_c), EC 1.2.1.3
   Glucurone + 2 H2O + NAD ⇌ D-Glucarate + NADH + 3 H+  (cytosol)
   Genes: cco:CCC13826_1326

Biosynthesis of ansamycins
1. 1-deoxy-1-imino-D-erythrose 4-phosphate synthase (rxn38499_c), EC 2.2.1.1
   ribose-5-phosphate + Aminofructose 6-phosphate ⇌ Iminoerythrose 4-phosphate + Sedoheptulose7-phosphate  (cytosol)
   Genes: cco:CCC13826_1735
2. rxn04448 (rxn04448_c), EC 4.2.1.144
   AminoDHS → AHBA + H2O + H+  (cytosol)
   Genes: byl:A4V09_22175

Carbon fixation in photosynthetic organisms
1. Transketolase, Putative (rxn31366_c), EC 2.2.1.1
   D-fructose-6-phosphate + Glyceraldehyde3-phosphate ⇌ D-Erythrose4-phosphate + D-Xylulose5-phosphate  (cytosol)
   Genes: cco:CCC13826_1735
2. Sedoheptulose 1,7-Bisphosphate D-Glyceraldehyde-3-Phosphate-Lyase (rxn31868_c), EC 4.1.2.-, 4.1.2.13
   Glycerone-phosphate + D-Erythrose4-phosphate ⇌ Sedoheptulose 1,7-bisphosphate  (cytosol)
   Genes: ccoc:CCON33237_1271

superpathway of seleno-compound metabolism
1. O3-Acetyl-L-serine acetate-lyase (adding hydrogen sulfide) (rxn35480_c), EC 2.5.1.47
   Selenide + O-Acetyl-L-serine ⇌ Selenocysteine + Acetate  (cytosol)
   Genes: cco:CCC13826_0081

molybdenum cofactor biosynthesis
1. ATP:molybdopterin adenylyltransferase (rxn16574_c), EC 2.7.7.75
   Molybdopterin + ATP ⇌ 5'-O-{[({[(5aR,8R,9aR)-2-amino-4-oxo-6-sulfanyl-7-sulfido-3,5,5a,8,9a,10-hexahydro-4H-pyrano[3,2-g]pteridin-8-yl]methoxy}phosphinato)oxy]phosphinato}adenosine + PPi  (cytosol)
   Genes: cco:CCC13826_1350
2. Adenylyl-Molybdopterin:Molybdate Molybdate Transferase (Amp-Forming) (rxn16583_c), EC 2.10.1.1
   Molybdate + 5'-O-{[({[(5aR,8R,9aR)-2-amino-4-oxo-6-sulfanyl-7-sulfido-3,5,5a,8,9a,10-hexahydro-4H-pyrano[3,2-g]pteridin-8-yl]methoxy}phosphinato)oxy]phosphinato}adenosine + H+ ⇌ Mo-molybdopterin + AMP + H2O  (cytosol)
   Genes: pds:CAY62_06185 or iva:Isova_2221 or aai:AARI_04680 or cco:CCC13826_1266 or cco:CCC13826_0958

S-methyl-5'-thioadenosine degradation III
1. S-Methyl-5'-Thioadenosine Amidohydrolase (rxn16503_c), EC 3.5.4.31
   5-Methylthioadenosine + H2O + H+ ⇌ 5'-Deoxy-5'-methylthioinosine + NH3  (cytosol)
   Genes: mmz:MmarC7_0735

Biosynthesis of unsaturated fatty acids
1. rxn07573 (rxn07573_c), EC 1.1.1.-
   3-Oxostearoyl-CoA + NADPH + H+ ⇌ 3-Hydroxystearoyl-CoA + NADP  (cytosol)
   Genes: ccc:G157_02160 or cco:CCC13826_2168 or pmx:PERMA_1399 or ccoc:CCON33237_1571

Galactose metabolism
1. 4-epimerase (rxn38829_c), EC 5.1.3.2
   UDP-glucose ⇌ UDP-galactose  (cytosol)
   Genes: cco:CCC13826_0464 or fad:CDH04_04420
2. Sucrose Alpha-Glucohydrolase (rxn33488_c), EC 3.2.1.10, 3.2.1.20, 3.2.1.26
   Sucrose + H2O ⇌ D-Fructose + ALPHA-D-GLUCOSE  (cytosol)
   Genes: lan:Lacal_0669

Taurine and hypotaurine metabolism
1. Acetate Kinase (Ec:2.7.2.1) (rxn34299_c), EC 2.7.2.15
   ATP + Acetate ⇌ Acetylphosphate + ADP  (cytosol)
   Genes: cco:CCC13826_0104
2. Acetyl-Coa:Phosphate Acetyltransferase (rxn34298_c), EC 2.3.1.8
   Phosphate + Acetyl-CoA ⇌ CoA + Acetylphosphate  (cytosol)
   Genes: cco:CCC13826_0103

Sphingolipid metabolism
1. Sulfatide sulfohydrolase (rxn06798_c), EC 3.1.6.1, 3.1.6.8
   Sulfatide + H2O ⇌ Cerebroside + Sulfate + H+  (cytosol)
   Genes: vir:X953_15095

Steroid hormone biosynthesis
1. Estrone 3-sulfate sulfohydrolase (rxn02798_c), EC 3.1.6.1, 3.1.6.2
   Estrone 3-sulfate + H2O → Estrone + Sulfate + H+  (cytosol)
   Genes: vir:X953_15095

Glycerolipid metabolism
1. ATP:1,2-diacylglycerol 3-phosphotransferase (rxn06139_c), EC 2.7.1.107
   1,2-Diacyl-sn-glycerol + ATP ⇌ 1,2-diacyl-sn-glycerol 3-phosphate + ADP + H+  (cytosol)
   Genes: apr:Apre_0330 or cco:CCC13826_1801
2. D-Glyceraldehyde:Nad+ Oxidoreductase (rxn32139_c), EC 1.2.1.3
   D-Glyceraldehyde + H2O + NAD → NADH + 2 H+ + Glycerate  (cytosol)
   Genes: cco:CCC13826_1326

Cyanoamino acid metabolism
1. alpha-Aminopropiononitrile aminohydrolase (rxn15410_c), EC 3.5.5.1
   alpha-Aminopropiononitrile + 2 H2O + H+ ⇌ NH3 + D-Alanine  (cytosol)
   Genes: ccv:CCV52592_0982
2. gamma-Amino-gamma-cyanobutanoate aminohydrolase (rxn15274_c), EC 3.5.5.1
   4-Amino-4-cyanobutanoic acid + 2 H2O ⇌ D-Glutamate + NH3  (cytosol)
   Genes: ccv:CCV52592_0982

Styrene degradation
1. NIT2 (NITRILASE 2) (rxn31354_c), EC 3.5.5.1
   PACT + NH3 → Benzyl cyanide + 2 H2O + H+  (cytosol)
   Genes: ccv:CCV52592_0982
2. Acrylamidase (rxn38278_c), EC 3.5.1.4
   Acrylamide + H2O → Acrylate + NH3  (cytosol)
   Genes: lagg:B0E33_10030

Aminoacyl-tRNA biosynthesis
1. Glu-Trna(Gln):L-Glutamine Amido-Ligase(Adp-Forming) (rxn10534_c), EC 6.3.5.7
   Glu-tRNA(Gln) + H2O + ATP + L-Glutamine ⇌ Gln-tRNA(Gln) + ADP + Phosphate + L-Glutamate + H+  (cytosol)
   Genes: cco:CCC13826_0156 or cco:CCC13826_0221 or cco:CCC13826_0277
2. Asp-tRNA(Asn):L-glutamine amido-ligase (ADP-forming) (rxn11595_c), EC 6.3.5.6
   Asn-tRNA(Asn) + ADP + Phosphate + L-Glutamate + 2 H+ ⇌ Asp-tRNA(Asn) + H2O + ATP + L-Glutamine  (cytosol)
   Genes: cco:CCC13826_0156 or cco:CCC13826_0221 or cco:CCC13826_0277

cyanate degradation
1. Carbonic acid hydro-lyase (rxn37640_c), EC 4.2.1.1
   H+ + H2CO3 ⇌ H2O + CO2  (cytosol)
   Genes: shi:Shel_09780 or cco:CCC13826_0336

Pentose and glucuronate interconversions
1. GALU (rxn38117_c), EC 2.7.7.9
   Glucose-1-phosphate + UTP ⇌ PPi + UDP-glucose  (cytosol)
   Genes: cco:CCC13826_0429
2. 2,5-dioxopentanoate:NADP+ 5-oxidoreductase (rxn00196_c), EC 1.2.1.26, 1.2.1.3
   2,5-Dioxopentanoate + H2O + NADP ⇌ NADPH + 2-Oxoglutarate + 2 H+  (cytosol)
   Genes: cco:CCC13826_1326

Phosphonate and phosphinate metabolism
1. acetyl-CoA:demethylphosphinothricin N-acetyltransferase (rxn14043_c), EC 2.3.1.-, 2.3.1.183
   Demethylphosphinothricin + Acetyl-CoA ⇌ N-Adpt + CoA + H+  (cytosol)
   Genes: saly:E8E00_06170

Ether lipid metabolism
1. Plasmanylcholine 2-acylhydrolase (rxn07264_c), EC 3.1.1.4
   1-Radyl-2-acyl-sn-glycero-3-phosphocholine + H2O ⇌ 1-Alkyl-sn-glycero-3-phosphocholine + Carboxylic acid + H+  (cytosol)
   Genes: ccoc:CCON33237_1672
2. Plasmenylethanolamine 2-acylhydrolase (rxn07256_c), EC 3.1.1.4
   Plasmenylethanolamine + H2O ⇌ 1-Alkenylglycerophosphoethanolamine + Carboxylic acid + H+  (cytosol)
   Genes: ccoc:CCON33237_1672

N-Glycan biosynthesis
1. GDPmannose:dolichyl-phosphate O-beta-D-mannosyltransferase (rxn05918_c), EC 2.4.1.83
   Dolichyl phosphate + H+ + GDP-mannose ⇌ Dolichyl phosphate D-mannose + GDP  (cytosol)
   Genes: mro:MROS_0296 or nid:NPIRD3C_0326

D-Arginine and D-ornithine metabolism
1. D-Arginine:2-oxoglutarate aminotransferase (rxn06281_c), EC 2.6.1.21
   D-Arginine + 2-Oxo acid ⇌ 2-Oxo-5-guanidinopentanoate + D-Amino acid  (cytosol)
   Genes: cco:CCC13826_1079
2. D-Ornithine:2-oxoglutarate aminotransferase (rxn06168_c), EC 2.6.1.21
   D-Ornithine + 2-Oxo acid ⇌ 2-Oxo-5-aminovalerate + D-Amino acid  (cytosol)
   Genes: cco:CCC13826_1079

Lysine degradation
1. D-Lysine:2-oxocarboxylate aminotransferase (rxn11968_c), EC 2.6.1.21
   D-Lysine + 2-Oxo acid ⇌ 2-Oxo-6-aminocaproate + D-Amino acid  (cytosol)
   Genes: cco:CCC13826_1079

Kdo transfer to lipid IVA III (Chlamydia)
1. Cmp-3-Deoxy-D-Manno-Oct-2-Ulosonate:(Kdo)2-Lipid Iva 3-Deoxy-D-Manno-Oct-2-Ulosonate Transferase [(2->8) Glycosidic Bond-Forming] (rxn16607_c), EC 2.4.99.14
   CMP-KDO + kdo2-lipid iva ⇌ Kdo3-lipid IVA + CMP + H+  (cytosol)
   Genes: cco:CCC13826_1436 or hhl:Halha_2401 or goh:B932_3539 or hor:Hore_18890

Drug metabolism - other enzymes
1. 6-thioinosine 5'-monophosphate:NAD+ oxidoreductase (rxn11768_c), EC 1.1.1.205
   6-Thioinosine 5'-monophosphate + H2O + NAD ⇌ 6-Thioxanthine 5'-monophosphate + NADH + H+  (cytosol)
   Genes: fcn:FN3523_0610 or cco:CCC13826_0276
2. 6-Thioxanthine 5'-Monophosphate:L-Glutamine Amido-Ligase (Amp-Forming) (rxn11772_c), EC 6.3.5.2
   6-Thioxanthine 5'-monophosphate + H2O + ATP + L-Glutamine ⇌ 6-Thioguanosine monophosphate + PPi + AMP + L-Glutamate + 3 H+  (cytosol)
   Genes: cco:CCC13826_1555

Chloroalkane and chloroalkene degradation
1. rxn06890 (rxn06890_c), EC 1.2.1.3
   cis-3-Chloroallyl aldehyde + H2O → cis-3-Chloroacrylic acid + 3 H+  (cytosol)
   Genes: cco:CCC13826_1326
2. Chloroacetaldehyde:NAD+ oxidoreductase (rxn03598_c), EC 1.2.1.-, 1.2.1.3
   2-Chloroethanal + H2O + NAD ⇌ Chloroacetic acid + NADH + 2 H+  (cytosol)
   Genes: cco:CCC13826_1326

Streptomycin biosynthesis
1. myo-Inositol:NAD+ 2-oxidoreductase (rxn00879_c), EC 1.1.1.18
   L-Inositol + NAD ⇌ 2-Inosose + NADH + H+  (cytosol)
   Genes: cspf:CSF_1180

Benzoate degradation
1. 4-oxalocrotonate tautomerase (rxn02788_c), EC 5.3.2.-, 5.3.2.6
   2-Hydroxymuconate ⇌ 4-Oxalocrotonate  (cytosol)
   Genes: cco:CCC13826_2113 or cco:CCC13826_0857
2. 4-Carboxymuconolactone carboxy-lyase (rxn02483_c), EC 4.1.1.44
   4-Carboxymuconolactone + H+ → 3-oxoadipate-enol-lactone + CO2  (cytosol)
   Genes: ccoc:CCON33237_0099

Xylene degradation
1. 2-Hydroxy-5-Methyl-Cis,Cis-Muconate 2-Oxo-5-Methyl-Cis-Muconate Isomerase (rxn03690_c), EC 5.3.2.-
   2-Hydroxy-5-methyl-cis,cis-muconate ⇌ 2-Oxo-5-methyl-cis-muconate  (cytosol)
   Genes: cco:CCC13826_2113 or cco:CCC13826_0857

Fluorobenzoate degradation
1. 5-fluoromuconolactone lactonohydrolase (rxn07908_c), EC 3.1.1.45
   5-Fluoromuconolactone + H2O ⇌ F- + 2 H+ + Maleylacetate  (cytosol)
   Genes: lgl:AO203_08880 or xba:C7S18_18470 or llu:AKJ09_01258
2. 4-fluoromuconolactone lactonohydrolase (rxn07909_c), EC 3.1.1.45
   4-Fluoromuconolactone + H2O ⇌ 2 H+ + F- + Maleylacetate  (cytosol)
   Genes: lgl:AO203_08880 or xba:C7S18_18470 or llu:AKJ09_01258

Phenylpropanoid biosynthesis
1. phenylacrylic acid decarboxylase (rxn02118_c), EC 4.1.1.-
   4-Coumarate + H+ → 4-Vinylphenol + CO2  (cytosol)
   Genes: cco:CCC13826_1269
2. rxn02415 (rxn02415_c), EC 4.1.1.-
   Caffeate + H+ → 3,4-Dihydroxystyrene + CO2  (cytosol)
   Genes: cco:CCC13826_1269

Caprolactam degradation
1. N-cyclohexylformamide hydro-lyase (rxn04023_c), EC 4.2.1.103
   N-Cyclohexylformamide + H+ ⇌ Cyclohexyl isocyanide + H2O  (cytosol)
   Genes: cco:CCC13826_1476 or cser:CCO03_18330

superpathway of (Kdo)2-lipid A biosynthesis
1. D-Arabinose-5-Phosphate Aldose-Ketose-Isomerase (rxn32044_c), EC 5.3.1.13
   D-Ribulose5-phosphate ⇌ D-Arabinose5-phosphate  (cytosol)
   Genes: cco:CCC13826_1886

Biotin metabolism
1. Biotin:CoA ligase (AMP-forming) (rxn00792_c), EC 6.2.1.11, 6.3.4.10, 6.3.4.11
   BIOT + ATP → Biotinyl-5-AMP + PPi  (cytosol)
   Genes: cco:CCC13826_0360
2. Biotinyl-5'-AMP:apo-[carboxylase] ligase (AMP-forming) (rxn06864_c), EC 6.3.4.10, 6.3.4.11, 6.3.4.15
   Apo-[carboxylase] + Biotinyl-5-AMP ⇌ AMP + 2 H+ + Holo-[carboxylase]  (cytosol)
   Genes: cco:CCC13826_0360

thiazole biosynthesis III (eukaryotes)
1. Rxnqt-4301.C (rxn27030_c)
   2-carboxylate-4-methyl-5-beta-(ethyl adenosine 5-diphosphate) thiazole + H2O → CO2 + AMP + H+ + 4-Methyl-5--2-phosphoethyl-thiazole  (cytosol)

thiazole component of thiamine diphosphate biosynthesis IV
1. rxn45535_c, EC 2.4.2.59
   NAD + Glycine + H2S → 3 H2O + H+ + Nicotinamide + 2-carboxylate-4-methyl-5-beta-(ethyl adenosine 5-diphosphate) thiazole  (cytosol)

heptadecane biosynthesis
1. Stearate-[Acyl-Carrier-Protein] Ligase (rxn08019_c), EC 6.2.1.20
   ATP + ocdca + ACP → Octadecanoyl-ACP + PPi + AMP + 2 H+  (cytosol)

iron reduction and absorption
1. RXN-9458.ce (rxn25583_c)
   2 Fe2+ [extracellular] → 2 Fe2+ [cytosol]